AGORA2 Staphylococcus aureus subsp aureus 21343: Reactions with no subsystem
Organism: Staphylococcus aureus subsp aureus 21343
15 reactions and 20 genes.

1. ATP synthase (four protons for one ATP), EC 3.6.3.14
   ADP [cytosol] + 4 proton [extracellular space] + hydrogenphosphate [cytosol] → ATP [cytosol] + Water [cytosol] + 3 proton [cytosol]
   Genes: SA21343_RS09890 and unknown genes and SA21343_RS09885 and SA21343_RS09895 and unknown genes and SA21343_RS09905 and SA21343_RS09900
   MetaNetX MNXR81785

2. cytochrome oxidase bd (ubiquinol-8: 2 protons), EC 1.10.3.14
   2 proton [cytosol] + 0.5 O2 [cytosol] + Ubiquinol-8 [cytosol] → Water [cytosol] + 2 proton [extracellular space] + Ubiquinone-8 [cytosol]
   Genes: 904773.3.424_19.peg or 904773.3.425_17.peg
   MetaNetX MNXR55178

3. hydrogenase (ubiquinone-8: 2 protons), EC 1.12.99.6
   Hydrogen [cytosol] + 2 proton [cytosol] + Ubiquinone-8 [cytosol] → 2 proton [extracellular space] + Ubiquinol-8 [cytosol]
   Genes: unknown genes and SA21343_RS06360
   MetaNetX MNXR69266

4. NADH dehydrogenase (ubiquinone-8 ), EC 1.6.5.3
   proton + Nicotinamide adenine dinucleotide - reduced + Ubiquinone-8 → Nicotinamide adenine dinucleotide + Ubiquinol-8  (cytosol)
   Genes: (SA21343_RS05610 or SA21343_RS05595) or SA21343_RS04830
   MetaNetX MNXR83430

5. Nitrate reductase (Ubiquinol-8), EC 1.7.99.4
   2 proton [cytosol] + Nitrate [cytosol] + Ubiquinol-8 [cytosol] → Water [cytosol] + 2 proton [extracellular space] + Nitrite [cytosol] + Ubiquinone-8 [cytosol]
   Genes: 904773.3.2234_3.peg or 904773.3.2235_4.peg or 904773.3.2236_2.peg or 904773.3.2237_1.peg
   MetaNetX MNXR55771

6. nitrite Reductase (NADH), EC 1.7.1.15
   5 proton + 3 Nicotinamide adenine dinucleotide - reduced + Nitrite → 2 Water + 3 Nicotinamide adenine dinucleotide + Ammonium  (cytosol)
   Genes: 904773.3.2239_52.peg
   MetaNetX MNXR83471

7. Nitrite reductase (NADP), EC 1.7.1.4
   5 proton + 3 Nicotinamide adenine dinucleotide phosphate - reduced + Nitrite → 2 Water + 3 Nicotinamide adenine dinucleotide phosphate + Ammonium  (cytosol)
   Genes: 904773.3.2239_52.peg
   MetaNetX MNXR83472

8. Cytochrome oxidase, proton pump (Menaquinol), EC 1.10.3.12
   4 proton [cytosol] + Menaquinol 8 [cytosol] + 0.5 O2 [cytosol] → Water [cytosol] + 4 proton [extracellular space] + Menaquinone 8 [cytosol]
   Genes: 904773.3.449_12.peg or 904773.3.450_11.peg or 904773.3.451_9.peg or 904773.3.452_10.peg

9. NADH dehydrogenase (menaquinone-8 & 0 protons), EC 1.6.5.3
   proton + Menaquinone 8 + Nicotinamide adenine dinucleotide - reduced → Menaquinol 8 + Nicotinamide adenine dinucleotide  (cytosol)
   Genes: (SA21343_RS05595 or SA21343_RS05610) or SA21343_RS04830
   MetaNetX MNXR83428

10. cytochrome oxidase bd (menaquinol-8: 2 protons), EC 1.10.3.12
   2 proton [cytosol] + Menaquinol 8 [cytosol] + 0.5 O2 [cytosol] → Water [cytosol] + 2 proton [extracellular space] + Menaquinone 8 [cytosol]
   Genes: 904773.3.424_19.peg or 904773.3.425_17.peg
   MetaNetX MNXR68616

11. bio1
   0.0079397 10-Formyltetrahydrofolate + 0.0079397 2-Demethylmenaquinone 8 + 0.0079397 5-Methyltetrahydrofolate + 0.0079397 acyl carrier protein + 0.0018061 Peptidoglycan polymer (n subunits) + 0.0079397 Adenosylcobalamin + 0.0018061 Anteisoheptadecanoyllipoteichoic acid (n=24), linked, unsubstituted + 0.0018061 Anteisoheptadecanoyllipoteichoic acid (n=24), linked, N-acetyl-D-glucosamine + 0.0018061 Anteisoheptadecanoyllipoteichoic acid (n=24), linked, D-alanine substituted + 0.0018061 Anteisoheptadecanoyllipoteichoic acid (n=24), linked, glucose substituted + 0.26756 L-alanine + 0.0079397 S-Adenosyl-L-methionine + 0.1934 L-arginine + 0.14833 L-asparagine + 0.14833 L-aspartate + 41.2914 ATP + 0.0079397 calcium(2+) + 0.0079397 Chloride + 0.0085871 cardiolipin (tetraoctadecanoyl, n-C18:0) + 0.0085871 cardiolipin (14-methyl-hexadecanoyl, anteiso-C17) + 0.0085871 cardiolipin (15-methyl-hexadecanoyl, iso-C17) + 0.0079397 Coenzyme A + 0.0079397 Co2+ + 0.026124 CTP + 0.0079397 Cu2+ + 0.056954 L-cysteine + 0.018089 dATP + 0.0087892 dCTP + 0.0087892 dGTP + DNA replication + 0.018089 dTTP + 0.0079397 Flavin adenine dinucleotide oxidized + 0.0079397 Fe2+ + 0.0079397 Fe3+ + 0.261 L-glutamine + 0.261 L-glutamate + 0.40933 Glycine + 0.0018061 glycerol teichoic acid (n=45), linked, unsubstituted + 0.0018061 glycerol teichoic acid (n=45), linked, D-ala substituted + 0.0018061 glycerol teichoic acid (n=45), linked, glucose substituted + 0.0079397 Reduced glutathione + 0.042403 GTP + 41.257 proton + 0.081948 L-histidine + 0.0018061 Isoheptadecanoyllipoteichoic acid (n=24), linked, unsubstituted + 0.0018061 Isoheptadecanoyllipoteichoic acid (n=24), linked, N-acetyl-D-glucosamine + 0.0018061 Isoheptadecanoyllipoteichoic acid (n=24), linked, D-alanine substituted + 0.0018061 Isoheptadecanoyllipoteichoic acid (n=24), linked, glucose substituted + 0.27043 L-isoleucine + 0.0079397 potassium + 0.34746 L-leucine + 0.3237 L-lysine + 0.1135 L-methionine + 0.0079397 magnesium + 0.0079397 Mn2+ + 0.0079397 Menaquinone 8 + 0.0079397 Nicotinamide adenine dinucleotide + 0.0079397 Nicotinamide adenine dinucleotide phosphate + 0.0085871 phosphatidylethanolamine (dioctadecanoyl, n-C18:0) + 0.0085871 Phosphatidylethanolamine (14-methyl-hexadecanoyl, anteiso-C17) + 0.0085871 Phosphatidylethanolamine (15-methyl-hexadecanoyl, iso-C17) + 0.0085871 Phosphatidylglycerol (dioctadecanoyl, n-C18:0) + 0.0085871 Phosphatidylglycerol (14-methyl-hexadecanoyl, anteiso-C17) + 0.0085871 Phosphatidylglycerol (15-methyl-hexadecanoyl, iso-C17) + 0.17619 L-phenylalanine + 0.0079397 Protoheme + 0.16103 L-proline + Protein biosynthesis + 0.0079397 Putrescine + 0.0079397 Pyridoxal 5-phosphate + 0.0079397 Ubiquinone-8 + 0.0079397 Riboflavin + RNA transcription + 0.21675 L-serine + 0.0079397 Siroheme + 0.0079397 sulfate + 0.0079397 Spermidine + 0.0018061 Stearoyllipoteichoic acid (n=24), linked, unsubstituted + 0.0018061 Stearoyllipoteichoic acid (n=24), linked, N-acetyl-D-glucosamine + 0.0018061 Stearoyllipoteichoic acid (n=24), linked, D-alanine substituted + 0.0018061 Stearoyllipoteichoic acid (n=24), linked, glucose substituted + 0.0018061 minor teichoic acid (acetylgalactosamine glucose phosphate, n=30) + 0.001806 teichuronic acid (GlcA + GalNac, 45 repeating unit) + 0.0079397 5,6,7,8-Tetrahydrofolate + 0.0079397 Thiamine diphosphate + 0.18684 L-threonine + 0.054496 L-tryptophan + 0.11104 L-tyrosine + 0.0018061 Undecaprenyl diphosphate + 0.001806 UDP-D-glucuronate + 0.028225 UTP + 0.30772 L-valine + 0.0079397 Zinc → 0.0072242 Peptidoglycan polymer (n-1 subunits) + 41.257 ADP + 0.0079397 apoprotein + Produced biomass + 0.0079397 Cobinamide + 0.0079397 5,6-Dimethylbenzimidazole + 45.354 Water + 41.2491 hydrogenphosphate + 0.1849 Diphosphate  (cytosol)

12. Nitrate reductase (Menaquinol-8), EC 1.7.99.4
   2 proton [cytosol] + Menaquinol 8 [cytosol] + Nitrate [cytosol] → Water [cytosol] + 2 proton [extracellular space] + Menaquinone 8 [cytosol] + Nitrite [cytosol]
   Genes: 904773.3.2234_3.peg or 904773.3.2235_4.peg or 904773.3.2236_2.peg or 904773.3.2237_1.peg
   MetaNetX MNXR69545

13. Trimethylamine N-oxide reductase (menaquinol 8), EC 1.6.6.9
   proton + Menaquinol 8 + Trimethylamine N-oxide → Water + Menaquinone 8 + trimethylamine  (cytosol)
   MetaNetX MNXR26708

14. NADH dehydrogenase (demethylmenaquinone-8 & 0 protons), EC 1.6.5.3
   2-Demethylmenaquinone 8 + proton + Nicotinamide adenine dinucleotide - reduced → 2-Demethylmenaquinol 8 + Nicotinamide adenine dinucleotide  (cytosol)
   Genes: (SA21343_RS05610 or SA21343_RS05595) or SA21343_RS04830
   MetaNetX MNXR26765

15. Trimethylamine N-oxide reductase (demethylmenaquinol 8), EC 1.6.6.9
   2-Demethylmenaquinol 8 + proton + Trimethylamine N-oxide → 2-Demethylmenaquinone 8 + Water + trimethylamine  (cytosol)
   MetaNetX MNXR26771